Glycerophospholipid metabolism in Acinetobacter johnsonii SH046 (part 1 of 2)
Subsystem of AGORA2 Acinetobacter johnsonii SH046, a genome-scale metabolic model of Acinetobacter johnsonii SH046, version 2.01. It holds 182 reactions and 26 genes.

1. 14-methyl-hexa-decanoyl-ACP[acyl-carrier-protein] transferase, EC 2.3.1.180
   14-methyl-hexa-decanoyl-ACP + CoA <=> acyl carrier protein + fa12coa,Anteiso-C17:0 CoA Anteisoheptadecanoyl-CoA  (cytosol)
   Genes: g.2448.peg.225

2. 2-methylbutanoyl-CoA[acyl-carrier-protein] transferase, EC 2.3.1.180
   2-methylbutanoyl-CoA(4-) + acyl carrier protein <=> 2-methylbutanoyl-ACP,2-methylbutyryl-ACP + CoA  (cytosol)
   Genes: g.2448.peg.225

3. 12-methyl-tetra-decanoyl-ACP[acyl-carrier-protein] transferase, EC 2.3.1.180
   12-methyl-tetra-decanoyl-ACP + CoA <=> acyl carrier protein + fa4coa,Anteiso-C15:0 CoA Anteisopentadecanoyl-CoA  (cytosol)
   Genes: g.2448.peg.225

4. 2-methylpropionyl-CoA[acyl-carrier-protein] transferase, EC 2.3.1.180
   acyl carrier protein + isobutyryl-CoA(4-) <=> 2-methylpropionyl-ACP,isobutyryl-ACP + CoA  (cytosol)
   Genes: g.2448.peg.225

5. 14-methyl-pentadecanoyl-ACP[acyl-carrier-protein] transferase, EC 2.3.1.180
   14-methyl-pentadecanoyl-ACP + CoA <=> acyl carrier protein + fa6coa,Iso-C16:0 CoA Isohexadecanoyl-CoA  (cytosol)
   Genes: g.2448.peg.225

6. 15-methyl-hexa-decanoyl-ACP[acyl-carrier-protein] transferase, EC 2.3.1.180
   15-methyl-hexa-decanoyl-ACP + CoA <=> acyl carrier protein + fa11coa, Iso-C17:0 CoA Isoheptadecanoyl-CoA  (cytosol)
   Genes: g.2448.peg.225

7. 13-methyl-tetra-decanoyl-ACP[acyl-carrier-protein] transferase, EC 2.3.1.180
   13-methyl-tetra-decanoyl-ACP + CoA <=> acyl carrier protein + fa3coa,Iso-C15:0 CoA Isopentadecanoyl-CoA  (cytosol)
   Genes: g.2448.peg.225

8. 12-methyl-tridecanoyl-ACP[acyl-carrier-protein] transferase, EC 2.3.1.180
   12-methyl-tridecanoyl-ACP + CoA <=> acyl carrier protein + fa1coa,Iso-C14:0 CoA Isotetradecanoyl-CoA  (cytosol)
   Genes: g.2448.peg.225

9. 3-methylbutanoyl-CoA[acyl-carrier-protein] transferase, EC 2.3.1.180
   acyl carrier protein + Isovaleryl-CoA <=> 3-methylbutanoyl-ACP,isovaleryl-ACP + CoA  (cytosol)
   Genes: g.2448.peg.225

10. hexadecanoyl-ACP[acyl-carrier-protein] transferase, EC 2.3.1.180
   CoA + Palmitoyl-ACP (n-C16:0ACP) <=> acyl carrier protein + Palmitoyl-CoA (n-C16:0CoA)  (cytosol)
   Genes: g.2448.peg.225

11. stearyl-ACP[acyl-carrier-protein] transferase, EC 2.3.1.180
   CoA + Octadecanoyl-ACP (n-C18:0ACP) <=> acyl carrier protein + Stearoyl-CoA (n-C18:0CoA)  (cytosol)
   Genes: g.2448.peg.225

12. tetradecanoyl-ACP[acyl-carrier-protein] transferase, EC 2.3.1.180
   CoA + Myristoyl-ACP (n-C14:0ACP) <=> acyl carrier protein + Tetradecanoyl-CoA (n-C14:0CoA)  (cytosol)
   Genes: g.2448.peg.225

13. myristoyl-1-acylglycerol-3-phosphate O-acyltransferase, EC 2.3.1.51
   1-tetradecanoyl-sn-glycerol 3-phosphate + Tetradecanoyl-CoA (n-C14:0CoA) => CoA + 1,2-ditetradecanoyl-sn-glycerol 3-phosphate  (cytosol)
   Genes: g.2448.peg.2445 or g.2448.peg.3266

14. CDP-diacylglycerol synthetase (n-C14:0), EC 2.7.7.41
   CTP + H+ + 1,2-ditetradecanoyl-sn-glycerol 3-phosphate => CDP-1,2-ditetradecanoylglycerol + Diphosphate  (cytosol)
   Genes: g.2448.peg.1526 or g.2448.peg.2403

15. Phosphatidylglycerol synthase (n-C14:0), EC 2.7.8.5
   CDP-1,2-ditetradecanoylglycerol + Glycerol 3-phosphate => CMP + H+ + Phosphatidylglycerophosphate (ditetradecanoyl, n-C14:0)  (cytosol)
   Genes: g.2448.peg.357 or g.2448.peg.2773

16. phosphatidylglycerol phosphate phosphatase (n-C14:0), EC 3.1.3.27
   H2O + Phosphatidylglycerophosphate (ditetradecanoyl, n-C14:0) => Phosphatidylglycerol (ditetradecanoyl, n-C14:0) + phosphate  (cytosol)
   Genes: g.2448.peg.1616

17. myristoyl-cardiolipin synthase, EC 2.7.8.-
   2 Phosphatidylglycerol (ditetradecanoyl, n-C14:0) <=> cardiolipin (tetratetradecanoyl, n-C14:0) + Glycerol  (cytosol)
   Genes: g.2448.peg.3020 or g.2448.peg.709

18. palmitoyl-cardiolipin synthase, EC 2.7.8.-
   2 Phosphatidylglycerol (dihexadecanoyl, n-C16:0) <=> cardiolipin (tetrahexadecanoyl, n-C16:0) + Glycerol  (cytosol)
   Genes: g.2448.peg.709 or g.2448.peg.3020

19. stearoyl-cardiolipin synthase, EC 2.7.8.-
   2 Phosphatidylglycerol (dioctadecanoyl, n-C18:0) <=> cardiolipin (tetraoctadecanoyl, n-C18:0) + Glycerol  (cytosol)
   Genes: g.2448.peg.709 or g.2448.peg.3020

20. anteisopentadecanoyl-cardiolipin synthase, EC 2.7.8.-
   2 Phosphatidylglycerol (12-methyl-tetradecanoyl, anteiso-C15) <=> cardiolipin (12-methyl-tetradecanoyl, anteiso-C15) + Glycerol  (cytosol)
   Genes: g.2448.peg.709 or g.2448.peg.3020

21. anteisoheptadecanoyl-cardiolipin synthase, EC 2.7.8.-
   2 Phosphatidylglycerol (14-methyl-hexadecanoyl, anteiso-C17) <=> cardiolipin (14-methyl-hexadecanoyl, anteiso-C17) + Glycerol  (cytosol)
   Genes: g.2448.peg.3020 or g.2448.peg.709

22. isotetradecanoyl-cardiolipin synthase, EC 2.7.8.-
   2 Phosphatidylglycerol (12-methyltridecanoyl, iso-C14) <=> cardiolipin (12-methyl-tridecanoyl, iso-C14) + Glycerol  (cytosol)
   Genes: g.2448.peg.3020 or g.2448.peg.709

23. isopentadecanoyl-cardiolipin synthase, EC 2.7.8.-
   2 Phosphatidylglycerol (13-methyltetradecanoyl, iso-C15) <=> cardiolipin (13-methyl-tetradecanoyl, iso-C15) + Glycerol  (cytosol)
   Genes: g.2448.peg.3020 or g.2448.peg.709

24. isohexadecanoyl-cardiolipin synthase, EC 2.7.8.-
   2 Phosphatidylglycerol (14-methylpentadecanoyl, iso-C16) <=> cardiolipin (14-methyl-pentadecanoyl, iso-C16) + Glycerol  (cytosol)
   Genes: g.2448.peg.3020 or g.2448.peg.709

25. isoheptadecanoyl-cardiolipin synthase, EC 2.7.8.-
   2 Phosphatidylglycerol (15-methyl-hexadecanoyl, iso-C17) <=> cardiolipin (15-methyl-hexadecanoyl, iso-C17) + Glycerol  (cytosol)
   Genes: g.2448.peg.709 or g.2448.peg.3020

26. Glycerol Kinase, EC 2.7.1.30
   ATP + Glycerol => ADP + Glycerol 3-phosphate + H+  (cytosol)
   Genes: g.2448.peg.3179

27. glycerol-3-phosphate acyltransferase (C12:0), EC 2.3.1.15
   Dodecanoyl-ACP (n-C12:0ACP) + Glycerol 3-phosphate => 1-acyl-sn-glycerol 3-phosphate(2-) + acyl carrier protein  (cytosol)
   Genes: g.2448.peg.1327

28. 1-tetradecanoyl-sn-glycerol 3-phosphate O-acyltransferase (n-C12:0), EC 2.3.1.51
   1-acyl-sn-glycerol 3-phosphate(2-) + Dodecanoyl-ACP (n-C12:0ACP) => acyl carrier protein + 1,2-didodecanoyl-sn-glycerol 3-phosphate  (cytosol)
   Genes: g.2448.peg.3266 or g.2448.peg.2445

29. CDP-diacylglycerol synthetase (n-C12:0), EC 2.7.7.41
   CTP + H+ + 1,2-didodecanoyl-sn-glycerol 3-phosphate => CDP-1,2-didodecanoylglycerol + Diphosphate  (cytosol)
   Genes: g.2448.peg.2403 or g.2448.peg.1526

30. Phosphatidylglycerol synthase (n-C12:0), EC 2.7.8.5
   CDP-1,2-didodecanoylglycerol + Glycerol 3-phosphate => CMP + H+ + Phosphatidylglycerophosphate (didodecanoyl, n-C12:0)  (cytosol)
   Genes: g.2448.peg.357 or g.2448.peg.2773

31. phosphatidylglycerol phosphate phosphatase (n-C14:0), EC 3.1.3.27
   H2O + Phosphatidylglycerophosphate (didodecanoyl, n-C12:0) => Phosphatidylglycerol (didodecanoyl, n-C12:0) + phosphate  (cytosol)
   Genes: g.2448.peg.1616

32. Phosphatidylserine syntase (n-C12:0), EC 2.7.8.8
   CDP-1,2-didodecanoylglycerol + L-serine => CMP + H+ + phosphatidylserine (didodecanoyl, n-C12:0)  (cytosol)
   Genes: g.2448.peg.1369

33. Phosphatidylserine decarboxylase (n-C12:0), EC 4.1.1.65
   H+ + phosphatidylserine (didodecanoyl, n-C12:0) => CO2 + phosphatidylethanolamine (didodecanoyl, n-C12:0)  (cytosol)
   Genes: g.2448.peg.1896

34. Lysophospholipase L1 (2-acylglycerophosphotidate, n-C12:0), EC 3.1.1.5
   1-acyl-sn-glycerol 3-phosphate(2-) + H2O => laurate + Glycerol 3-phosphate + H+  (cytosol)
   Genes: g.2448.peg.247 or g.2448.peg.627 or g.2448.peg.1224 or g.2448.peg.1850

35. glycerol-3-phosphate acyltransferase (C14:0), EC 2.3.1.15
   Glycerol 3-phosphate + Myristoyl-ACP (n-C14:0ACP) => 1-tetradecanoyl-sn-glycerol 3-phosphate + acyl carrier protein  (cytosol)
   Genes: g.2448.peg.1327

36. 1-tetradecanoyl-sn-glycerol 3-phosphate O-acyltransferase (n-C14:0), EC 2.3.1.51
   1-tetradecanoyl-sn-glycerol 3-phosphate + Myristoyl-ACP (n-C14:0ACP) => acyl carrier protein + 1,2-ditetradecanoyl-sn-glycerol 3-phosphate  (cytosol)
   Genes: g.2448.peg.3266 or g.2448.peg.2445

37. Lysophospholipase L1 (2-acylglycerophosphotidate, n-C14:0), EC 3.1.1.5
   1-tetradecanoyl-sn-glycerol 3-phosphate + H2O => Glycerol 3-phosphate + H+ + tetradecanoate (n-C14:0)  (cytosol)
   Genes: g.2448.peg.1850 or g.2448.peg.247 or g.2448.peg.1224 or g.2448.peg.627

38. glycerol-3-phosphate acyltransferase (C14:1), EC 2.3.1.15
   Glycerol 3-phosphate + cis-tetradec-7-enoyl-[acyl-carrier protein] (n-C14:1) => 1-tetradec-7-enoyl-sn-glycerol 3-phosphate + acyl carrier protein  (cytosol)
   Genes: g.2448.peg.1327

39. 1-tetradec-7-enoyl-sn-glycerol 3-phosphate O-acyltransferase (n-C14:1), EC 2.3.1.51
   1-tetradec-7-enoyl-sn-glycerol 3-phosphate + cis-tetradec-7-enoyl-[acyl-carrier protein] (n-C14:1) => acyl carrier protein + 1,2-ditetradec-7-enoyl-sn-glycerol 3-phosphate  (cytosol)
   Genes: g.2448.peg.2445 or g.2448.peg.3266

40. CDP-diacylglycerol synthetase (n-C14:1), EC 2.7.7.41
   CTP + H+ + 1,2-ditetradec-7-enoyl-sn-glycerol 3-phosphate => CDP-1,2-ditetradec-7-enoylglycerol + Diphosphate  (cytosol)
   Genes: g.2448.peg.1526 or g.2448.peg.2403

41. Phosphatidylglycerol synthase (n-C14:1), EC 2.7.8.5
   CDP-1,2-ditetradec-7-enoylglycerol + Glycerol 3-phosphate => CMP + H+ + Phosphatidylglycerophosphate (ditetradec-7-enoyl, n-C14:1)  (cytosol)
   Genes: g.2448.peg.357 or g.2448.peg.2773

42. phosphatidylglycerol phosphate phosphatase (n-C14:1), EC 3.1.3.27
   H2O + Phosphatidylglycerophosphate (ditetradec-7-enoyl, n-C14:1) => Phosphatidylglycerol (ditetradec-7-enoyl, n-C14:1) + phosphate  (cytosol)
   Genes: g.2448.peg.1616

43. Phosphatidylserine syntase (n-C14:1), EC 2.7.8.8
   CDP-1,2-ditetradec-7-enoylglycerol + L-serine => CMP + H+ + phosphatidylserine (ditetradec-7-enoyl, n-C14:1)  (cytosol)
   Genes: g.2448.peg.1369

44. Phosphatidylserine decarboxylase (n-C14:1), EC 4.1.1.65
   H+ + phosphatidylserine (ditetradec-7-enoyl, n-C14:1) => CO2 + phosphatidylethanolamine (ditetradec-7-enoyl, n-C14:1)  (cytosol)
   Genes: g.2448.peg.1896

45. Lysophospholipase L1 (2-acylglycerophosphotidate, n-C14:1), EC 3.1.1.5
   1-tetradec-7-enoyl-sn-glycerol 3-phosphate + H2O => Glycerol 3-phosphate + H+ + tetradecenoate (n-C14:1)  (cytosol)
   Genes: g.2448.peg.1850 or g.2448.peg.247 or g.2448.peg.627 or g.2448.peg.1224

46. glycerol-3-phosphate acyltransferase (C16:0), EC 2.3.1.15
   Glycerol 3-phosphate + Palmitoyl-ACP (n-C16:0ACP) => 1-hexadecanoyl-sn-glycerol 3-phosphate + acyl carrier protein  (cytosol)
   Genes: g.2448.peg.1327

47. palmitoyl-1-acylglycerol-3-phosphate O-acyltransferase, EC 2.3.1.51
   1-hexadecanoyl-sn-glycerol 3-phosphate + Palmitoyl-CoA (n-C16:0CoA) => CoA + 1,2-dihexadecanoyl-sn-glycerol 3-phosphate  (cytosol)
   Genes: g.2448.peg.3266 or g.2448.peg.2445

48. CDP-diacylglycerol synthetase (n-C16:0), EC 2.7.7.41
   CTP + H+ + 1,2-dihexadecanoyl-sn-glycerol 3-phosphate => CDP-1,2-dihexadecanoylglycerol + Diphosphate  (cytosol)
   Genes: g.2448.peg.1526 or g.2448.peg.2403

49. Phosphatidylglycerol synthase (n-C16:0), EC 2.7.8.5
   CDP-1,2-dihexadecanoylglycerol + Glycerol 3-phosphate => CMP + H+ + Phosphatidylglycerophosphate (dihexadecanoyl, n-C16:0)  (cytosol)
   Genes: g.2448.peg.357 or g.2448.peg.2773

50. phosphatidylglycerol phosphate phosphatase (n-C16:0), EC 3.1.3.27
   H2O + Phosphatidylglycerophosphate (dihexadecanoyl, n-C16:0) => Phosphatidylglycerol (dihexadecanoyl, n-C16:0) + phosphate  (cytosol)
   Genes: g.2448.peg.1616

51. Phosphatidylserine syntase (n-C16:0), EC 2.7.8.8
   CDP-1,2-dihexadecanoylglycerol + L-serine => CMP + H+ + phosphatidylserine (dihexadecanoyl, n-C16:0)  (cytosol)
   Genes: g.2448.peg.1369

52. Phosphatidylserine decarboxylase (n-C16:0), EC 4.1.1.65
   H+ + phosphatidylserine (dihexadecanoyl, n-C16:0) => CO2 + phosphatidylethanolamine (dihexadecanoyl, n-C16:0)  (cytosol)
   Genes: g.2448.peg.1896

53. 1-hexadecanoyl-sn-glycerol 3-phosphate O-acyltransferase (n-C16:0), EC 2.3.1.51
   1-hexadecanoyl-sn-glycerol 3-phosphate + Palmitoyl-ACP (n-C16:0ACP) => acyl carrier protein + 1,2-dihexadecanoyl-sn-glycerol 3-phosphate  (cytosol)
   Genes: g.2448.peg.3266 or g.2448.peg.2445

54. Lysophospholipase L1 (2-acylglycerophosphotidate, n-C16:0), EC 3.1.1.5
   1-hexadecanoyl-sn-glycerol 3-phosphate + H2O => Glycerol 3-phosphate + H+ + Hexadecanoate (n-C16:0)  (cytosol)
   Genes: g.2448.peg.1850 or g.2448.peg.247 or g.2448.peg.627 or g.2448.peg.1224

55. glycerol-3-phosphate acyltransferase (C16:1), EC 2.3.1.15
   Glycerol 3-phosphate + cis-hexadec-9-enoyl-[acyl-carrier protein] (n-C16:1) => 1-hexadec-9-enoyl-sn-glycerol 3-phosphate + acyl carrier protein  (cytosol)
   Genes: g.2448.peg.1327

56. 1-hexadec-7-enoyl-sn-glycerol 3-phosphate O-acyltransferase (n-C16:1), EC 2.3.1.51
   1-hexadec-9-enoyl-sn-glycerol 3-phosphate + cis-hexadec-9-enoyl-[acyl-carrier protein] (n-C16:1) => acyl carrier protein + 1,2-dihexadec-9-enoyl-sn-glycerol 3-phosphate  (cytosol)
   Genes: g.2448.peg.2445 or g.2448.peg.3266

57. CDP-diacylglycerol synthetase (n-C16:1), EC 2.7.7.41
   CTP + H+ + 1,2-dihexadec-9-enoyl-sn-glycerol 3-phosphate => CDP-1,2-dihexadec-9-enoylglycerol + Diphosphate  (cytosol)
   Genes: g.2448.peg.1526 or g.2448.peg.2403

58. Phosphatidylglycerol synthase (n-C16:1), EC 2.7.8.5
   CDP-1,2-dihexadec-9-enoylglycerol + Glycerol 3-phosphate => CMP + H+ + Phosphatidylglycerophosphate (dihexadec-9-enoyl, n-C16:1)  (cytosol)
   Genes: g.2448.peg.357 or g.2448.peg.2773

59. phosphatidylglycerol phosphate phosphatase (n-C16:1), EC 3.1.3.27
   H2O + Phosphatidylglycerophosphate (dihexadec-9-enoyl, n-C16:1) => Phosphatidylglycerol (dihexadec-9-enoyl, n-C16:1) + phosphate  (cytosol)
   Genes: g.2448.peg.1616

60. Phosphatidylserine syntase (n-C16:1), EC 2.7.8.8
   CDP-1,2-dihexadec-9-enoylglycerol + L-serine => CMP + H+ + phosphatidylserine (dihexadec-9-enoyl, n-C16:1)  (cytosol)
   Genes: g.2448.peg.1369

61. Phosphatidylserine decarboxylase (n-C16:1), EC 4.1.1.65
   H+ + phosphatidylserine (dihexadec-9-enoyl, n-C16:1) => CO2 + phosphatidylethanolamine (dihexadec-9enoyl, n-C16:1)  (cytosol)
   Genes: g.2448.peg.1896

62. Lysophospholipase L1 (2-acylglycerophosphotidate, n-C16:1), EC 3.1.1.5
   1-hexadec-9-enoyl-sn-glycerol 3-phosphate + H2O => Glycerol 3-phosphate + H+ + Hexadecenoate (n-C16:1)  (cytosol)
   Genes: g.2448.peg.1224 or g.2448.peg.627 or g.2448.peg.247 or g.2448.peg.1850

63. glycerol-3-phosphate acyltransferase (C18:0), EC 2.3.1.15
   Glycerol 3-phosphate + Octadecanoyl-ACP (n-C18:0ACP) => 1-octadecanoyl-sn-glycerol 3-phosphate + acyl carrier protein  (cytosol)
   Genes: g.2448.peg.1327

64. stearoyl-1-acylglycerol-3-phosphate O-acyltransferase, EC 2.3.1.51
   1-octadecanoyl-sn-glycerol 3-phosphate + Stearoyl-CoA (n-C18:0CoA) => CoA + 1,2-dioctadecanoyl-sn-glycerol 3-phosphate  (cytosol)
   Genes: g.2448.peg.2445 or g.2448.peg.3266

65. CDP-diacylglycerol synthetase (n-C18:0), EC 2.7.7.41
   CTP + H+ + 1,2-dioctadecanoyl-sn-glycerol 3-phosphate => CDP-1,2-dioctadecanoylglycerol + Diphosphate  (cytosol)
   Genes: g.2448.peg.1526 or g.2448.peg.2403

66. Phosphatidylglycerol synthase (n-C18:0), EC 2.7.8.5
   CDP-1,2-dioctadecanoylglycerol + Glycerol 3-phosphate => CMP + H+ + Phosphatidylglycerophosphate (dioctadecanoyl, n-C18:0)  (cytosol)
   Genes: g.2448.peg.357 or g.2448.peg.2773

67. phosphatidylglycerol phosphate phosphatase (n-C18:0), EC 3.1.3.27
   H2O + Phosphatidylglycerophosphate (dioctadecanoyl, n-C18:0) => Phosphatidylglycerol (dioctadecanoyl, n-C18:0) + phosphate  (cytosol)
   Genes: g.2448.peg.1616

68. Phosphatidylserine syntase (n-C18:0), EC 2.7.8.8
   CDP-1,2-dioctadecanoylglycerol + L-serine => CMP + H+ + phosphatidylserine (dioctadecanoyl, n-C18:0)  (cytosol)
   Genes: g.2448.peg.1369

69. Phosphatidylserine decarboxylase (n-C18:0), EC 4.1.1.65
   H+ + phosphatidylserine (dioctadecanoyl, n-C18:0) => CO2 + phosphatidylethanolamine (dioctadecanoyl, n-C18:0)  (cytosol)
   Genes: g.2448.peg.1896

70. 1-octadecanoyl-sn-glycerol 3-phosphate O-acyltransferase (n-C18:0), EC 2.3.1.51
   1-octadecanoyl-sn-glycerol 3-phosphate + Octadecanoyl-ACP (n-C18:0ACP) => acyl carrier protein + 1,2-dioctadecanoyl-sn-glycerol 3-phosphate  (cytosol)
   Genes: g.2448.peg.2445 or g.2448.peg.3266

71. Lysophospholipase L1 (2-acylglycerophosphotidate, n-C18:0), EC 3.1.1.5
   1-octadecanoyl-sn-glycerol 3-phosphate + H2O => Glycerol 3-phosphate + H+ + octadecanoate (n-C18:0)  (cytosol)
   Genes: g.2448.peg.1850 or g.2448.peg.247 or g.2448.peg.627 or g.2448.peg.1224

72. glycerol-3-phosphate acyltransferase (C18:1), EC 2.3.1.15
   Glycerol 3-phosphate + cis-octadec-11-enoyl-[acyl-carrier protein] (n-C18:1) => 1-octadec-11-enoyl-sn-glycerol 3-phosphate + acyl carrier protein  (cytosol)
   Genes: g.2448.peg.1327

73. 1-octadec-7-enoyl-sn-glycerol 3-phosphate O-acyltransferase (n-C18:1), EC 2.3.1.51
   1-octadec-11-enoyl-sn-glycerol 3-phosphate + cis-octadec-11-enoyl-[acyl-carrier protein] (n-C18:1) => acyl carrier protein + 1,2-dioctadec-11-enoyl-sn-glycerol 3-phosphate  (cytosol)
   Genes: g.2448.peg.3266 or g.2448.peg.2445

74. CDP-diacylglycerol synthetase (n-C18:1), EC 2.7.7.41
   CTP + H+ + 1,2-dioctadec-11-enoyl-sn-glycerol 3-phosphate => CDP-1,2-dioctadec-11-enoylglycerol + Diphosphate  (cytosol)
   Genes: g.2448.peg.1526 or g.2448.peg.2403

75. Phosphatidylglycerol synthase (n-C18:1), EC 2.7.8.5
   CDP-1,2-dioctadec-11-enoylglycerol + Glycerol 3-phosphate => CMP + H+ + Phosphatidylglycerophosphate (dioctadec-11-enoyl, n-C18:1)  (cytosol)
   Genes: g.2448.peg.2773 or g.2448.peg.357

76. phosphatidylglycerol phosphate phosphatase (n-C18:1), EC 3.1.3.27
   H2O + Phosphatidylglycerophosphate (dioctadec-11-enoyl, n-C18:1) => Phosphatidylglycerol (dioctadec-11-enoyl, n-C18:1) + phosphate  (cytosol)
   Genes: g.2448.peg.1616

77. Phosphatidylserine syntase (n-C18:1), EC 2.7.8.8
   CDP-1,2-dioctadec-11-enoylglycerol + L-serine => CMP + H+ + phosphatidylserine (dioctadec-11-enoyl, n-C18:1)  (cytosol)
   Genes: g.2448.peg.1369

78. Phosphatidylserine decarboxylase (n-C18:1), EC 4.1.1.65
   H+ + phosphatidylserine (dioctadec-11-enoyl, n-C18:1) => CO2 + phosphatidylethanolamine (dioctadec-11-enoyl, n-C18:1)  (cytosol)
   Genes: g.2448.peg.1896

79. Lysophospholipase L1 (2-acylglycerophosphotidate, n-C18:1), EC 3.1.1.5
   1-octadec-11-enoyl-sn-glycerol 3-phosphate + H2O => Glycerol 3-phosphate + H+ + octadecenoate (n-C18:1)  (cytosol)
   Genes: g.2448.peg.1850 or g.2448.peg.247 or g.2448.peg.1224 or g.2448.peg.627

80. anteisopentadecanoyl-glycerol-3-phosphate O-acyltransferase, EC 2.3.1.15
   fa4coa,Anteiso-C15:0 CoA Anteisopentadecanoyl-CoA + Glycerol 3-phosphate + H+ => 1-anteisopentadecanoyl-sn-glycerol 3-phosphate (12-methyl-tetradecanoyl, anteiso-C15) + CoA  (cytosol)
   Genes: g.2448.peg.1327

81. anteisopentadecanoyl-1-acylglycerol-3-phosphate O-acyltransferase, EC 2.3.1.51
   1-anteisopentadecanoyl-sn-glycerol 3-phosphate (12-methyl-tetradecanoyl, anteiso-C15) + fa4coa,Anteiso-C15:0 CoA Anteisopentadecanoyl-CoA => CoA + H+ + 1,2-dianteisopentadecanoyl-sn-glycerol 3-phosphate (12-methyl-tetradecanoyl, anteiso-C15)  (cytosol)
   Genes: g.2448.peg.3266 or g.2448.peg.2445

82. anteisopentadecanoyl-phosphatidate cytidylyltransferase, EC 2.7.7.41
   CTP + H+ + 1,2-dianteisopentadecanoyl-sn-glycerol 3-phosphate (12-methyl-tetradecanoyl, anteiso-C15) => CDP-1,2-dianteisopentadecanoylglycerol (12-methyl-tetradecanoyl, anteiso-C15) + Diphosphate  (cytosol)
   Genes: g.2448.peg.1526 or g.2448.peg.2403

83. anteisopentadecanoyl-CDPdiacylglycerolsn-glycerol-3-phosphate 3-phosphatidyltransferase, EC 2.7.8.5
   CDP-1,2-dianteisopentadecanoylglycerol (12-methyl-tetradecanoyl, anteiso-C15) + Glycerol 3-phosphate => CMP + H+ + Phosphatidylglycerophosphate (12-methyl-tetradecanoyl, anteiso-C15)  (cytosol)
   Genes: g.2448.peg.2773 or g.2448.peg.357

84. anteisopentadecanoyl-Phosphatidylglycerophosphate phosphohydrolase, EC 3.1.3.27
   H2O + Phosphatidylglycerophosphate (12-methyl-tetradecanoyl, anteiso-C15) => Phosphatidylglycerol (12-methyl-tetradecanoyl, anteiso-C15) + phosphate  (cytosol)
   Genes: g.2448.peg.1616

85. anteisopentadecanoyl-CDPdiacylglycerol-serine O-phosphatidyltransferase, EC 2.7.8.8
   CDP-1,2-dianteisopentadecanoylglycerol (12-methyl-tetradecanoyl, anteiso-C15) + L-serine => CMP + H+ + Phosphatidylserine (12-methyl-tetradecanoyl, anteiso-C15)  (cytosol)
   Genes: g.2448.peg.1369

86. anteisopentadecanoyl-phosphatidylserine decarboxylase, EC 4.1.1.65
   H+ + Phosphatidylserine (12-methyl-tetradecanoyl, anteiso-C15) => CO2 + Phosphatidylethanolamine (12-methyl-tetradecanoyl, anteiso-C15)  (cytosol)
   Genes: g.2448.peg.1896

87. anteisoheptadecanoyl-glycerol-3-phosphate O-acyltransferase, EC 2.3.1.15
   fa12coa,Anteiso-C17:0 CoA Anteisoheptadecanoyl-CoA + Glycerol 3-phosphate => 1-anteisoheptadecanoyl-sn-glycerol 3-phosphate (14-methyl-hexadecanoyl, anteiso-C17) + CoA  (cytosol)
   Genes: g.2448.peg.1327

88. anteisoheptadecanoyl-1-acylglycerol-3-phosphate O-acyltransferase, EC 2.3.1.51
   1-anteisoheptadecanoyl-sn-glycerol 3-phosphate (14-methyl-hexadecanoyl, anteiso-C17) + fa12coa,Anteiso-C17:0 CoA Anteisoheptadecanoyl-CoA => CoA + 1,2-dianteisoheptadecanoyl-sn-glycerol 3-phosphate (14-methyl-hexadecanoyl, anteiso-C17)  (cytosol)
   Genes: g.2448.peg.3266 or g.2448.peg.2445

89. anteisoheptadecanoyl-phosphatidate cytidylyltransferase, EC 2.7.7.41
   CTP + H+ + 1,2-dianteisoheptadecanoyl-sn-glycerol 3-phosphate (14-methyl-hexadecanoyl, anteiso-C17) => CDP-1,2-dianteisoheptadecanoylglycerol (14-methyl-hexadecanoyl, anteiso-C17) + Diphosphate  (cytosol)
   Genes: g.2448.peg.2403 or g.2448.peg.1526

90. anteisoheptadecanoyl-CDPdiacylglycerolsn-glycerol-3-phosphate 3-phosphatidyltransferase, EC 2.7.8.5
   CDP-1,2-dianteisoheptadecanoylglycerol (14-methyl-hexadecanoyl, anteiso-C17) + Glycerol 3-phosphate => CMP + H+ + Phosphatidylglycerophosphate (14-methyl-hexadecanoyl, anteiso-C17)  (cytosol)
   Genes: g.2448.peg.357 or g.2448.peg.2773

91. anteisoheptadecanoyl-Phosphatidylglycerophosphate phosphohydrolase, EC 3.1.3.27
   H2O + Phosphatidylglycerophosphate (14-methyl-hexadecanoyl, anteiso-C17) => Phosphatidylglycerol (14-methyl-hexadecanoyl, anteiso-C17) + phosphate  (cytosol)
   Genes: g.2448.peg.1616

92. anteisoheptadecanoyl-CDPdiacylglycerol-serine O-phosphatidyltransferase, EC 2.7.8.8
   CDP-1,2-dianteisoheptadecanoylglycerol (14-methyl-hexadecanoyl, anteiso-C17) + L-serine => CMP + H+ + Phosphatidylserine (14-methyl-hexadecanoyl, anteiso-C17)  (cytosol)
   Genes: g.2448.peg.1369

93. anteisoheptadecanoyl-phosphatidylserine decarboxylase, EC 4.1.1.65
   H+ + Phosphatidylserine (14-methyl-hexadecanoyl, anteiso-C17) => CO2 + Phosphatidylethanolamine (14-methyl-hexadecanoyl, anteiso-C17)  (cytosol)
   Genes: g.2448.peg.1896

94. isotetradecanoyl-glycerol-3-phosphate O-acyltransferase, EC 2.3.1.15
   Glycerol 3-phosphate + H+ + fa1coa,Iso-C14:0 CoA Isotetradecanoyl-CoA => 1-isotetradecanoyl-sn-glycerol 3-phosphate (12-methyl-tridecanoyl, iso-C14) + CoA  (cytosol)
   Genes: g.2448.peg.1327

95. isotetradecanoyl-1-acylglycerol-3-phosphate O-acyltransferase, EC 2.3.1.51
   1-isotetradecanoyl-sn-glycerol 3-phosphate (12-methyl-tridecanoyl, iso-C14) + fa1coa,Iso-C14:0 CoA Isotetradecanoyl-CoA => CoA + H+ + 1,2-diisotetradecanoyl-sn-glycerol 3-phosphate (12-methyl-tridecanoyl, iso-C14)  (cytosol)
   Genes: g.2448.peg.2445 or g.2448.peg.3266